# Isoleucine Biosynthesis (SMP0398934)

Organism: Fusobacterium varium ATCC 27725
Category: Metabolite Pathway / Metabolic
Propagated by homology from SMP0000838

## Summary
Isoleucine biosynthesis begins with L-threonine from the threonine biosynthesis pathway. L-threonine interacts with threonine dehydratase biosynthetic releasing water, a hydrogen ion and (2Z)-2-aminobut-2-enoate. The latter is isomerized into a 2-iminobutanoate which interacts with water and a hydrogen ion spontaneously, resulting in the release of ammonium and 2-ketobutyric acid. 2-ketobutyric acid reacts with pyruvic acid and hydrogen ions through an acetohydroxybutanoate synthase / acetolactate synthase 2 resulting in carbon dioxide and (S)-2-Aceto-2-hydroxybutanoic acid. (S)-2-Aceto-2-hydroxybutanoic acid is reduced by an NADPH driven acetohydroxy acid isomeroreductase releasing NADP and acetohydroxy acid isomeroreductase. The latter compound is dehydrated by a dihydroxy acid dehydratase resulting in 3-methyl-2-oxovaleric acid. This compound reacts in a reversible reaction with L-glutamic acid through a Branched-chain-amino-acid aminotransferase resulting in oxoglutaric acid and L-isoleucine. L-isoleucine can also be transported into the cytoplasm through two different methods: a branched chain amino acid ABC transporter or a branched chain amino acid transporter BrnQy.